Phenylalanine, tyrosine and tryptophan biosynthesis in Saccharomyces cerevisiae S288C
Subsystem of The Consensus Genome-Scale Metabolic Model of Yeast (cltorrealba/DC_dFBA_Zenteno), a genome-scale metabolic model of Saccharomyces cerevisiae S288C. It holds 21 reactions and 14 genes.

reaction | equation | compartment | EC | gene rule | PMID
r_0020: 2-deoxy-D-arabino-heptulosonate 7-phosphate synthetase | D-erythrose 4-phosphate + H2O + phosphoenolpyruvate => 7-phospho-2-dehydro-3-deoxy-D-arabino-heptonic acid + phosphate | mitochondrion | 2.5.1.54 | ARO3 [YDR035W] or ARO4 [YBR249C] | -
r_0042: 3-deoxy-D-arabino-heptulosonate 7-phosphate synthetase | D-erythrose 4-phosphate + H2O + phosphoenolpyruvate => 7-phospho-2-dehydro-3-deoxy-D-arabino-heptonic acid + phosphate | cytoplasm | 2.5.1.54 | ARO4 [YBR249C] or ARO3 [YDR035W] | 2880280
r_0040: 3-dehydroquinate synthase | 7-phospho-2-dehydro-3-deoxy-D-arabino-heptonic acid => 3-dehydroquinate + phosphate | cytoplasm | 1.1.1.25, 2.5.1.19, 2.7.1.71, 4.2.1.10, 4.2.3.4 | ARO1 [YDR127W] | 6355828
r_0039: 3-dehydroquinate dehydratase | 3-dehydroquinate => 3-dehydroshikimate + H2O | cytoplasm | 1.1.1.25, 2.5.1.19, 2.7.1.71, 4.2.1.10, 4.2.3.4 | ARO1 [YDR127W] | -
r_0996: shikimate dehydrogenase | 3-dehydroshikimate + H+ + NADPH => NADP(+) + shikimate | cytoplasm | 1.1.1.25, 2.5.1.19, 2.7.1.71, 4.2.1.10, 4.2.3.4 | ARO1 [YDR127W] | 6355828
r_0939: prephenate dehydrogenase (NADP) | NADP(+) + prephenate => 3-(4-hydroxyphenyl)pyruvate + CO2 + NADPH | cytoplasm | 1.3.1.13 | TYR1 [YBR166C] | 2697638
r_2119: tyrosine transaminase | 3-(4-hydroxyphenyl)pyruvate + L-alanine <=> L-tyrosine + pyruvate | cytoplasm | 2.6.1.57, 2.6.1.7 | ARO9 [YHR137W] | 9491082, 9491083
r_2117: phenylalanine transaminase | L-phenylalanine + pyruvate <=> keto-phenylpyruvate + L-alanine | cytoplasm | 2.6.1.58, 2.6.1.7 | ARO9 [YHR137W] | 9491082, 9491083
r_0851: phenylalanine transaminase | 2-oxoglutarate + L-phenylalanine <=> keto-phenylpyruvate + L-glutamate | cytoplasm | 2.6.1.39, 2.6.1.57 | ARO8 [YGL202W] | 9491082, 9491083
r_2118: tryptophan transaminase | keto-phenylpyruvate + L-tryptophan => indole-3-pyruvate + L-phenylalanine | cytoplasm | 2.6.1.57, 2.6.1.7 | ARO9 [YHR137W] | 9491082, 9491083
r_0997: shikimate kinase | ATP + shikimate => 3-phosphoshikimic acid + ADP + H+ | cytoplasm | 1.1.1.25, 2.5.1.19, 2.7.1.71, 4.2.1.10, 4.2.3.4 | ARO1 [YDR127W] | 6355828
r_0065: 3-phosphoshikimate 1-carboxyvinyltransferase | 3-phosphoshikimic acid + phosphoenolpyruvate => 5-O-(1-carboxyvinyl)-3-phosphoshikimic acid + phosphate | cytoplasm | 1.1.1.25, 2.5.1.19, 2.7.1.71, 4.2.1.10, 4.2.3.4 | ARO1 [YDR127W] | 6355828
r_0279: chorismate synthase | 5-O-(1-carboxyvinyl)-3-phosphoshikimic acid => chorismate + phosphate | cytoplasm | 4.2.3.5 | ARO2 [YGL148W] | 8971708
r_0203: anthranilate synthase | chorismate + L-glutamine => anthranilate + H+ + L-glutamate + pyruvate | cytoplasm | 4.1.3.27 | TRP2 [YER090W] and TRP3 [YKL211C] | 8001582
r_0202: anthranilate phosphoribosyltransferase | anthranilate + PRPP => diphosphate + N-(5-phospho-beta-D-ribosyl)anthranilate | cytoplasm | 2.4.2.18 | TRP4 [YDR354W] | -
r_0913: phosphoribosylanthranilate isomerase | N-(5-phospho-beta-D-ribosyl)anthranilate => 1-(2-carboxyphenylamino)-1-deoxy-D-ribulose 5-phosphate | cytoplasm | 5.3.1.24 | TRP1 [YDR007W] | 348687
r_0566: indole-3-glycerol-phosphate synthase | 1-(2-carboxyphenylamino)-1-deoxy-D-ribulose 5-phosphate + H+ => 1-C-(indol-3-yl)glycerol 3-phosphate + CO2 + H2O | cytoplasm | 4.1.1.48, 4.1.3.27 | TRP3 [YKL211C] | 6323449
r_1055: tryptophan synthase (indoleglycerol phosphate) | 1-C-(indol-3-yl)glycerol 3-phosphate + L-serine => glyceraldehyde 3-phosphate + H2O + L-tryptophan | cytoplasm | 4.2.1.20 | TRP5 [YGL026C] | 6342605
r_1056: tryptophan transaminase | 2-oxoglutarate + L-tryptophan => indole-3-pyruvate + L-glutamate | cytoplasm | 2.6.1.39, 2.6.1.57 | ARO8 [YGL202W] | 9491082, 9491083
r_0278: chorismate mutase | chorismate => prephenate | cytoplasm | 5.4.99.5 | ARO7 [YPR060C] | 3027508
r_0938: prephenate dehydratase | H+ + prephenate => CO2 + H2O + keto-phenylpyruvate | cytoplasm | 4.2.1.51 | PHA2 [YNL316C] | 7502583